One subsystem of G2M07 (sirno/niche_expansion_data), a genome-scale metabolic model of an organism or community that the file does not name: 13 reactions and 16 genes.
The model file names no subsystems; reactions are grouped by the subsystem or pathway that their identifiers have in BiGG, VMH, KEGG or MetaCyc, so a group may be only a fragment of its pathway.

1. Acetate kinase, EC 2.7.2.15
   Acetate + ATP ⇌ Acetyl phosphate + ADP  (cytosol)
   Genes: SEED_fig_6666666_304741_peg_1770

2. Phosphotransacetylase, EC 2.3.1.8
   Acetyl-CoA + Phosphate ⇌ Acetyl phosphate + CoA  (cytosol)
   Genes: SEED_fig_6666666_304741_peg_1769

3. Acetyl-CoA synthetase, EC 6.2.1.1
   Acetate + ATP + CoA → Acetyl-CoA + AMP + Diphosphate  (cytosol)
   Genes: SEED_fig_6666666_304741_peg_185 or SEED_fig_6666666_304741_peg_2618

4. Acetaldehyde dehydrogenase (acetylating), EC 1.2.1.10
   Acetaldehyde + CoA + NAD+ ⇌ Acetyl-CoA + H+ + NADH  (cytosol)
   Genes: SEED_fig_6666666_304741_peg_1011

5. Acetaldehyde dehydrogenase
   Acetyl-CoA + 2 H+ + 2 NADH → CoA + Ethanol + 2 NAD+  (cytosol)
   Genes: SEED_fig_6666666_304741_peg_1011

6. Alcohol dehydrogenase (ethanol), EC 1.1.1.71
   Ethanol + NAD+ ⇌ Acetaldehyde + H+ + NADH  (cytosol)
   Genes: SEED_fig_6666666_304741_peg_1011 or SEED_fig_6666666_304741_peg_1014 or SEED_fig_6666666_304741_peg_1043 or SEED_fig_6666666_304741_peg_2889

7. Alcohol dehydrogenase  reverse rxn  acetaldehyde   ethanol, EC 1.1.1.71
   Acetaldehyde + H+ + NADH → Ethanol + NAD+  (cytosol)
   Genes: SEED_fig_6666666_304741_peg_2889

8. Aldose reductase (acetol)
   Acetol + H+ + NADPH → (S)-Propane-1,2-diol + NADP+  (cytosol)

9. (S)-Malate:(acceptor) oxidoreductase, EC 1.1.5.4
   FAD + L-Malate → FADH2 + Oxaloacetate  (cytosol)
   Genes: SEED_fig_6666666_304741_peg_1724

10. Oxaloacetate decarboxylase, EC 4.1.1.3
   H+ + Oxaloacetate → CO2 + Pyruvate  (cytosol)
   Genes: SEED_fig_6666666_304741_peg_647 or (SEED_fig_6666666_304741_peg_3264 and SEED_fig_6666666_304741_peg_3265)

11. D-lactate dehydrogenase, EC 1.1.1.28
   D-Lactate + NAD+ ⇌ H+ + NADH + Pyruvate  (cytosol)
   Genes: SEED_fig_6666666_304741_peg_9

12. Pyruvate flavodoxin oxidoreductase, EC 1.2.7.-, 1.2.7.1
   CoA + H+ + Pyruvate + Flavodoxin (oxidized) - obsolete → Acetyl-CoA + CO2 + Flavodoxin (reduced) - obsolete  (cytosol)
   Genes: SEED_fig_6666666_304741_peg_1150 or SEED_fig_6666666_304741_peg_2383

13. Sodium transport out via ABC system, EC 3.6.3.15, 3.6.3.7
   ATP [cytosol] + H2O [cytosol] + Sodium [cytosol] → ADP [cytosol] + H+ [cytosol] + Phosphate [cytosol] + Sodium [extracellular space]
   Genes: SEED_fig_6666666_304741_peg_2978

Subsystem: Pyruvate metabolism